Path2Models BMID000000140685: Pentose phosphate pathway
Organism: Filifactor alocis (strain ATCC 35896 / D40 B5)
19 reactions and 21 genes.
The model assigns no subsystems; reactions are grouped by the KEGG pathway of their KEGG reaction, so a group may be only a fragment of its pathway. Arrows are two-way because the pipeline did not curate directions.

- D-fructofuranose 1,6-bisphosphate(4-) <-> D-glyceraldehyde 3-phosphate + glycerone phosphate in the intracellular. D-fructose-1,6-bisphosphate D-glyceraldehyde-3-phosphate-lyase (glycerone-phosphate-forming) (EC 4.1.2.13), encoded by HMPREF0389_RS02970 or MetaCyc_GHHW_589_MONOMER.
- D-glyceraldehyde 3-phosphate + acetaldehyde <-> 2-deoxy-D-ribofuranose 5-phosphate(2-) in the intracellular. 2-deoxy-D-ribose-5-phosphate acetaldehyde-lyase (D-glyceraldehyde-3-phosphate-forming) (EC 4.1.2.4), encoded by deoC or MetaCyc_GHHW_1454_MONOMER.
- H(+) + 2-deoxy-D-ribofuranose 5-phosphate(2-) + ADP <-> ATP + Deoxyribose in the intracellular. R02750 (EC 2.7.1.15), encoded by rbsK.
- 2-deoxy-alpha-D-ribose 1-phosphate(2-) <-> 2-deoxy-D-ribofuranose 5-phosphate(2-) in the intracellular. 2-deoxy-D-ribose 1-phosphate 1,5-phosphomutase (EC 5.4.2.7), encoded by MetaCyc_GHHW_1340_MONOMER.
- sedoheptulose 7-phosphate(2-) + D-glyceraldehyde 3-phosphate <-> D-xylulose 5-phosphate(2-) + D-ribose 5-phosphate in the intracellular. Sedoheptulose-7-phosphate:D-glyceraldehyde-3-phosphate glycolaldehyde transferase (EC 2.2.1.1), encoded by HMPREF0389_RS07915 or HMPREF0389_RS07920 or MetaCyc_GHHW_1567_MONOMER or MetaCyc_GHHW_1568_MONOMER.
- H(+) + AMP + 5-phosphoribosyl diphosphate <-> ATP + D-ribose 5-phosphate in the intracellular. ATP:D-ribose-5-phosphate diphosphotransferase (EC 2.7.6.1), encoded by HMPREF0389_RS05200 or MetaCyc_GHHW_1027_MONOMER.
- H(+) + ADP + D-ribose 5-phosphate <-> ATP + beta-D-ribose in the intracellular. ATP:D-ribose 5-phosphotransferase (EC 2.7.1.15), encoded by rbsK.
- D-ribulose 5-phosphate(2-) <-> D-ribose 5-phosphate in the intracellular. D-ribose-5-phosphate aldose-ketose-isomerase (EC 5.3.1.20, 5.3.1.6), encoded by rpiB or MetaCyc_GHHW_197_MONOMER.
- D-xylulose 5-phosphate(2-) <-> D-ribulose 5-phosphate(2-) in the intracellular. D-Ribulose-5-phosphate 3-epimerase (EC 5.1.3.1), encoded by rpe or MetaCyc_GHHW_191_MONOMER.
- CO(2) + D-ribulose 5-phosphate(2-) + NADPH <-> 6-phosphonatooxy-D-gluconate + NADP(+) in the intracellular. 6-phospho-D-gluconate:NADP+ 2-oxidoreductase (decarboxylating) (EC 1.1.1.-, 1.1.1.44), no gene assigned.
- H2O + 6-O-phosphono-D-glucono-1,5-lactone <-> H(+) + 6-phosphonatooxy-D-gluconate in the intracellular. 6-Phospho-D-glucono-1,5-lactone lactonohydrolase (EC 3.1.1.31), no gene assigned.
- H(+) + 6-O-phosphono-D-glucono-1,5-lactone + NADPH <-> NADP(+) + beta-D-glucose 6-phosphate(2-) in the intracellular. D-glucose-6-phosphate:NADP+ 1-oxidoreductase (EC 1.1.1.49), no gene assigned.
- alpha-D-glucose 6-phosphate(2-) <-> beta-D-glucose 6-phosphate(2-) in the intracellular. alpha-D-Glucose 6-phosphate ketol-isomerase (EC 5.1.3.15, 5.3.1.9), no gene assigned.
- D-xylulose 5-phosphate(2-) + D-erythrose 4-phosphate(2-) <-> D-glyceraldehyde 3-phosphate + beta-D-fructofuranose 6-phosphate(2-) in the intracellular. D-Fructose 6-phosphate:D-glyceraldehyde-3-phosphate glycolaldehyde transferase (EC 2.2.1.1), encoded by HMPREF0389_RS07915 or HMPREF0389_RS07920 or MetaCyc_GHHW_1567_MONOMER or MetaCyc_GHHW_1568_MONOMER.
- D-erythrose 4-phosphate(2-) + beta-D-fructofuranose 6-phosphate(2-) <-> sedoheptulose 7-phosphate(2-) + D-glyceraldehyde 3-phosphate in the intracellular. sedoheptulose-7-phosphate:D-glyceraldehyde-3-phosphate glyceronetransferase (EC 2.2.1.2), no gene assigned.
- H2O + acetyl phosphate(2-) + D-glyceraldehyde 3-phosphate <-> D-xylulose 5-phosphate(2-) + phosphate in the intracellular. D-Xylulose 5-phosphate D-glyceraldehyde-3-phosphate-lyase (adding phosphate; acetyl-phosphate-forming) (EC 4.1.2.22, 4.1.2.9), no gene assigned.
- H(+) + D-fructofuranose 1,6-bisphosphate(4-) + ADP <-> ATP + beta-D-fructofuranose 6-phosphate(2-) in the intracellular. ATP:D-fructose-6-phosphate 1-phosphotransferase (EC 2.7.1.11), encoded by pfkA or glpX or MetaCyc_GHHW_244_MONOMER.
- H2O + D-fructofuranose 1,6-bisphosphate(4-) <-> beta-D-fructofuranose 6-phosphate(2-) + phosphate in the intracellular. D-Fructose-1,6-bisphosphate 1-phosphohydrolase (EC 3.1.3.11), encoded by glpX or pfkA or MetaCyc_GHHW_736_MONOMER or MetaCyc_GHHW_782_MONOMER.
- H(+) + AMP + D-fructofuranose 1,6-bisphosphate(4-) <-> ADP + beta-D-fructofuranose 6-phosphate(2-) in the intracellular. ADP:D-fructose-6-phosphate 1-phosphotransferase (EC 2.7.1.146), encoded by pfkA or glpX.

Genes: HMPREF0389_RS02970, MetaCyc_GHHW_589_MONOMER, pfkA, glpX, MetaCyc_GHHW_244_MONOMER, MetaCyc_GHHW_736_MONOMER, MetaCyc_GHHW_782_MONOMER, rbsK, deoC, MetaCyc_GHHW_1454_MONOMER, HMPREF0389_RS05200, MetaCyc_GHHW_1027_MONOMER, HMPREF0389_RS07915, HMPREF0389_RS07920, MetaCyc_GHHW_1567_MONOMER, MetaCyc_GHHW_1568_MONOMER, rpiB, MetaCyc_GHHW_197_MONOMER, rpe, MetaCyc_GHHW_191_MONOMER, MetaCyc_GHHW_1340_MONOMER